Fatty acid synthesis in Lachnospiraceae bacterium 3 1 46FAA
Subsystem of AGORA2 Lachnospiraceae bacterium 3 1 46FAA, a genome-scale metabolic model of Lachnospiraceae bacterium 3 1 46FAA, version 2.01. It holds 76 reactions and 5 genes.
Reactions are grouped by the subsystem they have in other AGORA2 strains.

1. 3-oxoacyl-[acyl-carrier-protein] synthase (n-C10:0), EC 2.3.1.41
   H+ + Malonyl-[acyl-carrier protein] + Octanoyl-ACP (n-C8:0ACP) => 3-Oxodecanoyl-[acyl-carrier protein] + acyl carrier protein + CO2  (cytoplasm)
   Genes: HMPREF1025_RS04175 and HMPREF1025_RS04150
   MetaNetX MNXR81380

2. 3-oxoacyl-[acyl-carrier-protein] reductase (n-C10:0), EC 1.1.1.100
   3-Oxodecanoyl-[acyl-carrier protein] + H+ + NADPH <=> (R)-3-Hydroxydecanoyl-[acyl-carrier protein] + NADP+  (cytoplasm)
   Genes: HMPREF1025_RS04155 or HMPREF1025_RS05440 or HMPREF1025_RS05175
   MetaNetX MNXR68183

3. 10-methyl-undecanoyl-ACPmalonyl-[acyl-carrier-protein] C-acyltransferase (decarboxylating), EC 2.3.1.41
   10-methyl-undecanoyl-ACP + H+ + Malonyl-[acyl-carrier protein] => 12-methyl-3-oxo-tridecanoyl-ACP + acyl carrier protein + CO2  (cytoplasm)
   Genes: HMPREF1025_RS04150 and HMPREF1025_RS04175
   MetaNetX MNXR47572

4. 12-methyl-3-oxo-tridecanoyl-ACPNADP+ oxidoreductase, EC 1.1.1.100
   12-methyl-3-oxo-tridecanoyl-ACP + H+ + NADPH <=> 12-methyl-3-hydroxy-tridecanoyl-ACP + NADP+  (cytoplasm)
   Genes: HMPREF1025_RS05175 or HMPREF1025_RS04155 or HMPREF1025_RS05440
   MetaNetX MNXR27700

5. 3-oxoacyl-[acyl-carrier-protein] synthase (n-C12:0), EC 2.3.1.41
   Decanoyl-ACP (n-C10:0ACP) + H+ + Malonyl-[acyl-carrier protein] => 3-Oxododecanoyl-[acyl-carrier protein] + acyl carrier protein + CO2  (cytoplasm)
   Genes: HMPREF1025_RS04175 and HMPREF1025_RS04150
   MetaNetX MNXR81381

6. 3-oxoacyl-[acyl-carrier-protein] reductase (n-C12:0), EC 1.1.1.100
   3-Oxododecanoyl-[acyl-carrier protein] + H+ + NADPH <=> (R)-3-Hydroxydodecanoyl-[acyl-carrier protein] + NADP+  (cytoplasm)
   Genes: HMPREF1025_RS05175 or HMPREF1025_RS05440 or HMPREF1025_RS04155
   MetaNetX MNXR68184

7. 12-methyl-tridecanoyl-ACPmalonyl-[acyl-carrier-protein] C-acyltransferase (decarboxylating), EC 2.3.1.41
   12-methyl-tridecanoyl-ACP + H+ + Malonyl-[acyl-carrier protein] => 14-methyl-3-oxo-pentadecanoyl-ACP + acyl carrier protein + CO2  (cytoplasm)
   Genes: HMPREF1025_RS04150 and HMPREF1025_RS04175
   MetaNetX MNXR47573

8. 14-methyl-3-oxo-pentadecanoyl-ACPNADP+ oxidoreductase, EC 1.1.1.100
   14-methyl-3-oxo-pentadecanoyl-ACP + H+ + NADPH <=> 14-methyl-3-hydroxy-pentadecanoyl-ACP + NADP+  (cytoplasm)
   Genes: HMPREF1025_RS05175 or HMPREF1025_RS05440 or HMPREF1025_RS04155
   MetaNetX MNXR27704

9. 3-oxoacyl-[acyl-carrier-protein] synthase (n-C14:0), EC 2.3.1.41
   Dodecanoyl-ACP (n-C12:0ACP) + H+ + Malonyl-[acyl-carrier protein] => 3-Oxotetradecanoyl-[acyl-carrier protein] + acyl carrier protein + CO2  (cytoplasm)
   Genes: HMPREF1025_RS04150 and HMPREF1025_RS04175
   MetaNetX MNXR81382

10. 3-oxoacyl-[acyl-carrier-protein] reductase (n-C14:0), EC 1.1.1.100
   3-Oxotetradecanoyl-[acyl-carrier protein] + H+ + NADPH <=> (R)-3-Hydroxytetradecanoyl-[acyl-carrier protein] + NADP+  (cytoplasm)
   Genes: HMPREF1025_RS04155 or HMPREF1025_RS05440 or HMPREF1025_RS05175
   MetaNetX MNXR68185

11. 3-oxoacyl-[acyl-carrier-protein] synthase (n-C16:0), EC 2.3.1.41
   H+ + Malonyl-[acyl-carrier protein] + Myristoyl-ACP (n-C14:0ACP) => 3-Oxohexadecanoyl-[acyl-carrier protein] + acyl carrier protein + CO2  (cytoplasm)
   Genes: HMPREF1025_RS04150 and HMPREF1025_RS04175
   MetaNetX MNXR81383

12. 3-oxoacyl-[acyl-carrier-protein] reductase (n-C16:0), EC 1.1.1.100
   3-Oxohexadecanoyl-[acyl-carrier protein] + H+ + NADPH <=> R-3-hydroxypalmitoyl-[acyl-carrier protein] + NADP+  (cytoplasm)
   Genes: HMPREF1025_RS05440 or HMPREF1025_RS04155 or HMPREF1025_RS05175
   MetaNetX MNXR68186

13. 3-oxoacyl-[acyl-carrier-protein] synthase (n-C18:0), EC 2.3.1.41
   H+ + Malonyl-[acyl-carrier protein] + Palmitoyl-ACP (n-C16:0ACP) => 3-Oxooctadecanoyl-[acyl-carrier protein] + acyl carrier protein + CO2  (cytoplasm)
   Genes: HMPREF1025_RS04175 and HMPREF1025_RS04150
   MetaNetX MNXR79893

14. 3-oxoacyl-[acyl-carrier-protein] reductase (n-C18:0), EC 1.1.1.100
   3-Oxooctadecanoyl-[acyl-carrier protein] + H+ + NADPH <=> (R)-3-Hydroxyoctadecanoyl-[acyl-carrier protein] + NADP+  (cytoplasm)
   Genes: HMPREF1025_RS04155 or HMPREF1025_RS05440 or HMPREF1025_RS05175
   MetaNetX MNXR27735

15. 2-methylpropionyl-ACPmalonyl-[acyl-carrier-protein] C-acyltransferase (decarboxylating), EC 2.3.1.41
   2-methylpropionyl-ACP,isobutyryl-ACP + H+ + Malonyl-[acyl-carrier protein] => 4-methyl-3-oxo-pentanoyl-ACP + acyl carrier protein + CO2  (cytoplasm)
   Genes: HMPREF1025_RS04150 and HMPREF1025_RS04175
   MetaNetX MNXR47568

16. 4-methyl-3-oxo-pentanoyl-ACPNADP+ oxidoreductase, EC 1.1.1.100
   4-methyl-3-oxo-pentanoyl-ACP + H+ + NADPH <=> 4-methyl-3-hydroxy-pentanoyl-ACP + NADP+  (cytoplasm)
   Genes: HMPREF1025_RS05175 or HMPREF1025_RS05440 or HMPREF1025_RS04155
   MetaNetX MNXR27684

17. 3-methylbutanoyl-ACPmalonyl-[acyl-carrier-protein] C-acyltransferase (decarboxylating), EC 2.3.1.41
   3-methylbutanoyl-ACP,isovaleryl-ACP + H+ + Malonyl-[acyl-carrier protein] => 5-methyl-3-oxo-hexanoyl-ACP + acyl carrier protein + CO2  (cytoplasm)
   Genes: HMPREF1025_RS04150 and HMPREF1025_RS04175
   MetaNetX MNXR47561

18. 5-methyl-3-oxo-hexanoyl-ACPNADP+ oxidoreductase, EC 1.1.1.100
   5-methyl-3-oxo-hexanoyl-ACP + H+ + NADPH <=> 5-methyl-3-hydroxy-hexanoyl-ACP + NADP+  (cytoplasm)
   Genes: HMPREF1025_RS05175 or HMPREF1025_RS05440 or HMPREF1025_RS04155
   MetaNetX MNXR27659

19. 5-methyl-3-hydroxy-hexanoyl-ACP hydro-lyase, EC 4.2.1.59
   5-methyl-3-hydroxy-hexanoyl-ACP => 5-methyl-trans-hex-2-enoyl-ACP + H2O  (cytoplasm)
   MetaNetX MNXR27660

20. 5mthex2eACP[c][e]:nad[c]P+ oxidoreductase (A-specific), EC 1.3.1.10
   5-methyl-trans-hex-2-enoyl-ACP + H+ + NADPH => 5-methyl-hexanoyl-ACP + NADP+  (cytoplasm)
   MetaNetX MNXR27661

21. 5-methyl-hexanoyl-ACPmalonyl-[acyl-carrier-protein] C-acyltransferase (decarboxylating), EC 2.3.1.41
   5-methyl-hexanoyl-ACP + H+ + Malonyl-[acyl-carrier protein] => 7-methyl-3-oxo-octanoyl-ACP + acyl carrier protein + CO2  (cytoplasm)
   Genes: HMPREF1025_RS04150 and HMPREF1025_RS04175
   MetaNetX MNXR47562

22. 7-methyl-3-oxo-octanoyl-ACPNADP+ oxidoreductase, EC 1.1.1.100
   7-methyl-3-oxo-octanoyl-ACP + H+ + NADPH <=> 7-methyl-3-hydroxy-octanoyl-ACP + NADP+  (cytoplasm)
   Genes: HMPREF1025_RS05440 or HMPREF1025_RS04155 or HMPREF1025_RS05175
   MetaNetX MNXR27663

23. 7-methyl-3-hydroxy-octanoyl-ACP hydro-lyase, EC 4.2.1.59
   7-methyl-3-hydroxy-octanoyl-ACP => 7-methyl-trans-oct-2-enoyl-ACP + H2O  (cytoplasm)
   MetaNetX MNXR27664

24. 7-methyl-trans-oct-2-enoyl-ACPNAD+ oxidoreductase (A-specific), EC 1.3.1.9
   7-methyl-trans-oct-2-enoyl-ACP + H+ + NADH => 7-methyl-octanoyl-ACP + NAD+  (cytoplasm)
   MetaNetX MNXR27714

25. 7-methyl-octanoyl-ACPmalonyl-[acyl-carrier-protein] C-acyltransferase (decarboxylating), EC 2.3.1.41
   7-methyl-octanoyl-ACP + H+ + Malonyl-[acyl-carrier protein] => 9-methyl-3-oxo-decanoyl-ACP + acyl carrier protein + CO2  (cytoplasm)
   Genes: HMPREF1025_RS04150 and HMPREF1025_RS04175
   MetaNetX MNXR47563

26. 9-methyl-3-oxo-decanoyl-ACPNADP+ oxidoreductase, EC 1.1.1.100
   9-methyl-3-oxo-decanoyl-ACP + H+ + NADPH <=> 9-methyl-3-hydroxy-decanoyl-ACP + NADP+  (cytoplasm)
   Genes: HMPREF1025_RS05175 or HMPREF1025_RS05440 or HMPREF1025_RS04155
   MetaNetX MNXR27667

27. 9-methyl-3-hydroxy-decanoyl-ACP hydro-lyase, EC 4.2.1.59
   9-methyl-3-hydroxy-decanoyl-ACP => 9-methyl-trans-dec-2-enoyl-ACP + H2O  (cytoplasm)
   MetaNetX MNXR27668

28. 9-methyl-trans-dec-2-enoyl-ACPNAD+ oxidoreductase (A-specific), EC 1.3.1.9
   9-methyl-trans-dec-2-enoyl-ACP + H+ + NADH => 9-methyl-decanoyl-ACP + NAD+  (cytoplasm)
   MetaNetX MNXR27715

29. 9-methyl-decanoyl-ACPmalonyl-[acyl-carrier-protein] C-acyltransferase (decarboxylating), EC 2.3.1.41
   9-methyl-decanoyl-ACP + H+ + Malonyl-[acyl-carrier protein] => 11-methyl-3-oxo-dodecanoyl-ACP + acyl carrier protein + CO2  (cytoplasm)
   Genes: HMPREF1025_RS04175 and HMPREF1025_RS04150
   MetaNetX MNXR47564

30. 11-methyl-3-oxo-dodecanoyl-ACPNADP+ oxidoreductase, EC 1.1.1.100
   11-methyl-3-oxo-dodecanoyl-ACP + H+ + NADPH <=> 11-methyl-3-hydroxy-dodecanoyl-ACP + NADP+  (cytoplasm)
   Genes: HMPREF1025_RS05175 or HMPREF1025_RS04155 or HMPREF1025_RS05440
   MetaNetX MNXR27671

31. 11-methyl-3-hydroxy-dodecanoyl-ACP hydro-lyase, EC 4.2.1.59
   11-methyl-3-hydroxy-dodecanoyl-ACP => 11-methyl-trans-dodec-2-enoyl-ACP + H2O  (cytoplasm)
   MetaNetX MNXR27672

32. 11-methyl-trans-dodec-2-enoyl-ACPNAD+ oxidoreductase (A-specific), EC 1.3.1.9
   11-methyl-trans-dodec-2-enoyl-ACP + H+ + NADH => 11-methyl-dodecanoyl-ACP + NAD+  (cytoplasm)
   MetaNetX MNXR27716

33. 11-methyl-dodecanoyl-ACPmalonyl-[acyl-carrier-protein] C-acyltransferase (decarboxylating), EC 2.3.1.41
   11-methyl-dodecanoyl-ACP + H+ + Malonyl-[acyl-carrier protein] => 13-methyl-3-oxo-tetra-decanoyl-ACP + acyl carrier protein + CO2  (cytoplasm)
   Genes: HMPREF1025_RS04175 and HMPREF1025_RS04150
   MetaNetX MNXR47565

34. 13-methyl-3-oxo-tetra-decanoyl-ACPNADP+ oxidoreductase, EC 1.1.1.100
   13-methyl-3-oxo-tetra-decanoyl-ACP + H+ + NADPH <=> 13-methyl-3-hydroxy-tetra-decanoyl-ACP + NADP+  (cytoplasm)
   Genes: HMPREF1025_RS04155 or HMPREF1025_RS05440 or HMPREF1025_RS05175
   MetaNetX MNXR27675

35. 13-methyl-3-hydroxy-tetra-decanoyl-ACP hydro-lyase, EC 4.2.1.59
   13-methyl-3-hydroxy-tetra-decanoyl-ACP => 13-methyl-trans-tetra-dec-2-enoyl-ACP + H2O  (cytoplasm)
   MetaNetX MNXR27676

36. 13-methyl-trans-tetra-dec-2-enoyl-ACPNAD+ oxidoreductase (A-specific), EC 1.3.1.9
   13-methyl-trans-tetra-dec-2-enoyl-ACP + H+ + NADH => 13-methyl-tetra-decanoyl-ACP + NAD+  (cytoplasm)
   MetaNetX MNXR27717

37. 13-methyl-tetra-decanoyl-ACPmalonyl-[acyl-carrier-protein] C-acyltransferase (decarboxylating), EC 2.3.1.41
   13-methyl-tetra-decanoyl-ACP + H+ + Malonyl-[acyl-carrier protein] => 15-methyl-3-oxo-hexa-decanoyl-ACP + acyl carrier protein + CO2  (cytoplasm)
   Genes: HMPREF1025_RS04175 and HMPREF1025_RS04150
   MetaNetX MNXR47566

38. 15-methyl-3-oxo-hexa-decanoyl-ACPNADP+ oxidoreductase, EC 1.1.1.100
   15-methyl-3-oxo-hexa-decanoyl-ACP + H+ + NADPH <=> 15-methyl-3-hydroxy-hexa-decanoyl-ACP + NADP+  (cytoplasm)
   Genes: HMPREF1025_RS05175 or HMPREF1025_RS05440 or HMPREF1025_RS04155
   MetaNetX MNXR27679

39. 15-methyl-3-hydroxy-hexa-decanoyl-ACP hydro-lyase, EC 4.2.1.59
   15-methyl-3-hydroxy-hexa-decanoyl-ACP => 15-methyl-trans-hexa-dec-2-enoyl-ACP + H2O  (cytoplasm)
   MetaNetX MNXR27680

40. 15-methyl-trans-hexa-dec-2-enoyl-ACPNAD+ oxidoreductase (A-specific), EC 1.3.1.9
   15-methyl-trans-hexa-dec-2-enoyl-ACP + H+ + NADH => 15-methyl-hexa-decanoyl-ACP + NAD+  (cytoplasm)
   MetaNetX MNXR27718

41. 4-methyl-3-oxo-hexanoyl-ACPmalonyl-[acyl-carrier-protein] C-acyltransferase (decarboxylating), EC 2.3.1.41
   2-methylbutanoyl-ACP,2-methylbutyryl-ACP + H+ + Malonyl-[acyl-carrier protein] => 4-methyl-3-oxo-hexanoyl-ACP + acyl carrier protein + CO2  (cytoplasm)
   Genes: HMPREF1025_RS04175 and HMPREF1025_RS04150
   MetaNetX MNXR47554

42. 4-methyl-3-oxo-hexanoyl-ACPNADP+ oxidoreductase, EC 1.1.1.100
   4-methyl-3-oxo-hexanoyl-ACP + H+ + NADPH <=> 4-methyl-3-hydroxy-hexanoyl-ACP + NADP+  (cytoplasm)
   Genes: HMPREF1025_RS04155 or HMPREF1025_RS05440 or HMPREF1025_RS05175
   MetaNetX MNXR27634

43. 4-methyl-3-hydroxy-hexanoyl-ACP hydro-lyase, EC 4.2.1.59
   4-methyl-3-hydroxy-hexanoyl-ACP => 4-methyl-trans-hex-2-enoyl-ACP + H2O  (cytoplasm)
   MetaNetX MNXR27635

44. 4-methyl-trans-hex-2-enoyl-ACPNAD+ oxidoreductase (A-specific), EC 1.3.1.9
   4-methyl-trans-hex-2-enoyl-ACP + H+ + NADH => 4-methyl-hexanoyl-ACP + NAD+  (cytoplasm)
   MetaNetX MNXR27707

45. 4-methyl-hexanoyl-ACPmalonyl-[acyl-carrier-protein] C-acyltransferase (decarboxylating), EC 2.3.1.41
   4-methyl-hexanoyl-ACP + H+ + Malonyl-[acyl-carrier protein] => 6-methyl-3-oxo-octanoyl-ACP + acyl carrier protein + CO2  (cytoplasm)
   Genes: HMPREF1025_RS04150 and HMPREF1025_RS04175
   MetaNetX MNXR47555

46. 6-methyl-3-oxo-octanoyl-ACPNADP+ oxidoreductase, EC 1.1.1.100
   6-methyl-3-oxo-octanoyl-ACP + H+ + NADPH <=> 6-methyl-3-hydroxy-octanoyl-ACP + NADP+  (cytoplasm)
   Genes: HMPREF1025_RS05175 or HMPREF1025_RS05440 or HMPREF1025_RS04155
   MetaNetX MNXR27638

47. 6-methyl-3-hydroxy-octanoyl-ACP hydro-lyase, EC 4.2.1.59
   6-methyl-3-hydroxy-octanoyl-ACP => 6-methyl-trans-oct-2-enoyl-ACP + H2O  (cytoplasm)
   MetaNetX MNXR27639

48. 6-methyl-trans-oct-2-enoyl-ACPNAD+ oxidoreductase (A-specific), EC 1.3.1.9
   6-methyl-trans-oct-2-enoyl-ACP + H+ + NADH => 6-methyl-octanoyl-ACP + NAD+  (cytoplasm)
   MetaNetX MNXR27708

49. 6-methyl-octanoyl-ACPmalonyl-[acyl-carrier-protein] C-acyltransferase (decarboxylating), EC 2.3.1.41
   6-methyl-octanoyl-ACP + H+ + Malonyl-[acyl-carrier protein] => 8-methyl-3-oxo-decanoyl-ACP + acyl carrier protein + CO2  (cytoplasm)
   Genes: HMPREF1025_RS04150 and HMPREF1025_RS04175
   MetaNetX MNXR47556

50. 8-methyl-3-oxo-decanoyl-ACPNADP+ oxidoreductase, EC 1.1.1.100
   8-methyl-3-oxo-decanoyl-ACP + H+ + NADPH <=> 8-methyl-3-hydroxy-decanoyl-ACP + NADP+  (cytoplasm)
   Genes: HMPREF1025_RS05440 or HMPREF1025_RS04155 or HMPREF1025_RS05175
   MetaNetX MNXR27642

51. 8-methyl-3-hydroxy-decanoyl-ACP hydro-lyase, EC 4.2.1.59
   8-methyl-3-hydroxy-decanoyl-ACP => 8-methyl-trans-dec-2-enoyl-ACP + H2O  (cytoplasm)
   MetaNetX MNXR27643

52. 8-methyl-trans-dec-2-enoyl-ACPNAD+ oxidoreductase (A-specific), EC 1.3.1.9
   8-methyl-trans-dec-2-enoyl-ACP + H+ + NADH => 8-methyl-decanoyl-ACP + NAD+  (cytoplasm)
   MetaNetX MNXR27709

53. 8-methyl-decanoyl-ACPmalonyl-[acyl-carrier-protein] C-acyltransferase (decarboxylating), EC 2.3.1.41
   8-methyl-decanoyl-ACP + H+ + Malonyl-[acyl-carrier protein] => 10-methyl-3-oxo-dodecanoyl-ACP + acyl carrier protein + CO2  (cytoplasm)
   Genes: HMPREF1025_RS04175 and HMPREF1025_RS04150
   MetaNetX MNXR47557

54. 10-methyl-3-oxo-dodecanoyl-ACPNADP+ oxidoreductase, EC 1.1.1.100
   10-methyl-3-oxo-dodecanoyl-ACP + H+ + NADPH <=> 10-methyl-3-hydroxy-dodecanoyl-ACP + NADP+  (cytoplasm)
   Genes: HMPREF1025_RS05440 or HMPREF1025_RS04155 or HMPREF1025_RS05175
   MetaNetX MNXR27646

55. 10-methyl-3-hydroxy-dodecanoyl-ACP hydro-lyase, EC 4.2.1.59
   10-methyl-3-hydroxy-dodecanoyl-ACP => 10-methyl-trans-dodec-2-enoyl-ACP + H2O  (cytoplasm)
   MetaNetX MNXR27647

56. 10mtddec2eACP[c][e]:nad[c]P+ oxidoreductase (A-specific), EC 1.3.1.10
   10-methyl-trans-dodec-2-enoyl-ACP + H+ + NADPH => 10-methyl-dodecanoyl-ACP + NADP+  (cytoplasm)
   MetaNetX MNXR27648

57. 10-methyl-dodecanoyl-ACPmalonyl-[acyl-carrier-protein] C-acyltransferase (decarboxylating), EC 2.3.1.41
   10-methyl-dodecanoyl-ACP + H+ + Malonyl-[acyl-carrier protein] => 12-methyl-3-oxo-tetra-decanoyl-ACP + acyl carrier protein + CO2  (cytoplasm)
   Genes: HMPREF1025_RS04150 and HMPREF1025_RS04175
   MetaNetX MNXR47558

58. 12-methyl-3-oxo-tetra-decanoyl-ACPNADP+ oxidoreductase, EC 1.1.1.100
   12-methyl-3-oxo-tetra-decanoyl-ACP + H+ + NADPH <=> 12-methyl-3-hydroxy-tetra-decanoyl-ACP + NADP+  (cytoplasm)
   Genes: HMPREF1025_RS04155 or HMPREF1025_RS05440 or HMPREF1025_RS05175
   MetaNetX MNXR27650

59. 12-methyl-3-hydroxy-tetra-decanoyl-ACP hydro-lyase, EC 4.2.1.59
   12-methyl-3-hydroxy-tetra-decanoyl-ACP => 12-methyl-trans-tetra-dec-2-enoyl-ACP + H2O  (cytoplasm)
   MetaNetX MNXR27651

60. 12-methyl-trans-tetra-dec-2-enoyl-ACPNAD+ oxidoreductase (A-specific), EC 1.3.1.9
   12-methyl-trans-tetra-dec-2-enoyl-ACP + H+ + NADH => 12-methyl-tetra-decanoyl-ACP + NAD+  (cytoplasm)
   MetaNetX MNXR27711

61. 12-methyl-tetra-decanoyl-ACPmalonyl-[acyl-carrier-protein] C-acyltransferase (decarboxylating), EC 2.3.1.41
   12-methyl-tetra-decanoyl-ACP + H+ + Malonyl-[acyl-carrier protein] => 14-methyl-3-oxo-hexa-decanoyl-ACP + acyl carrier protein + CO2  (cytoplasm)
   Genes: HMPREF1025_RS04150 and HMPREF1025_RS04175
   MetaNetX MNXR47559

62. 14-methyl-3-oxo-hexa-decanoyl-ACPNADP+ oxidoreductase, EC 1.1.1.100
   14-methyl-3-oxo-hexa-decanoyl-ACP + H+ + NADPH <=> 14-methyl-3-hydroxy-hexa-decanoyl-ACP + NADP+  (cytoplasm)
   Genes: HMPREF1025_RS05175 or HMPREF1025_RS05440 or HMPREF1025_RS04155
   MetaNetX MNXR27654

63. 14-methyl-3-hydroxy-hexa-decanoyl-ACP hydro-lyase, EC 4.2.1.59
   14-methyl-3-hydroxy-hexa-decanoyl-ACP => 14-methyl-trans-hexa-dec-2-enoyl-ACP + H2O  (cytoplasm)
   MetaNetX MNXR27655

64. 14mtpalm2eACP[c][e]:nad[c]P+ oxidoreductase (A-specific), EC 1.3.1.10
   14-methyl-trans-hexa-dec-2-enoyl-ACP + H+ + NADPH => 14-methyl-hexa-decanoyl-ACP + NADP+  (cytoplasm)
   MetaNetX MNXR27656

65. 4-methyl-pentanoyl-ACPmalonyl-[acyl-carrier-protein] C-acyltransferase (decarboxylating), EC 2.3.1.41
   4-methyl-pentanoyl-ACP + H+ + Malonyl-[acyl-carrier protein] => 6-methyl-3-oxo-heptanoyl-ACP + acyl carrier protein + CO2  (cytoplasm)
   Genes: HMPREF1025_RS04150 and HMPREF1025_RS04175
   MetaNetX MNXR47569

66. 6-methyl-3-oxo-heptanoyl-ACPNADP+ oxidoreductase, EC 1.1.1.100
   6-methyl-3-oxo-heptanoyl-ACP + H+ + NADPH <=> 6-methyl-3-hydroxy-heptanoyl-ACP + NADP+  (cytoplasm)
   Genes: HMPREF1025_RS05175 or HMPREF1025_RS04155 or HMPREF1025_RS05440
   MetaNetX MNXR27688

67. 3-oxoacyl-[acyl-carrier-protein] synthase (n-C6:0), EC 2.3.1.41
   Butyryl-ACP (n-C4:0ACP) + H+ + Malonyl-[acyl-carrier protein] => 3-Oxohexanoyl-[acyl-carrier protein] + acyl carrier protein + CO2  (cytoplasm)
   Genes: HMPREF1025_RS04175 and HMPREF1025_RS04150
   MetaNetX MNXR81385

68. 3-oxoacyl-[acyl-carrier-protein] reductase (n-C6:0), EC 1.1.1.100
   3-Oxohexanoyl-[acyl-carrier protein] + H+ + NADPH <=> (R)-3-Hydroxyhexanoyl-[acyl-carrier protein] + NADP+  (cytoplasm)
   Genes: HMPREF1025_RS05440 or HMPREF1025_RS04155 or HMPREF1025_RS05175
   MetaNetX MNXR68190

69. 6-methyl-heptanoyl-ACPmalonyl-[acyl-carrier-protein] C-acyltransferase (decarboxylating), EC 2.3.1.41
   6-methyl-heptanoyl-ACP + H+ + Malonyl-[acyl-carrier protein] => 8-methyl-3-oxo-nonanoyl-ACP + acyl carrier protein + CO2  (cytoplasm)
   Genes: HMPREF1025_RS04175 and HMPREF1025_RS04150
   MetaNetX MNXR47570

70. 8-methyl-3-oxo-nonanoyl-ACPNADP+ oxidoreductase, EC 1.1.1.100
   8-methyl-3-oxo-nonanoyl-ACP + H+ + NADPH <=> 8-methyl-3-hydroxy-nonanoyl-ACP + NADP+  (cytoplasm)
   Genes: HMPREF1025_RS04155 or HMPREF1025_RS05440 or HMPREF1025_RS05175
   MetaNetX MNXR27692

71. 3-oxoacyl-[acyl-carrier-protein] synthase (n-C8:0), EC 2.3.1.41
   H+ + Hexanoyl-ACP (n-C6:0ACP) + Malonyl-[acyl-carrier protein] => 3-Oxooctanoyl-[acyl-carrier protein] + acyl carrier protein + CO2  (cytoplasm)
   Genes: HMPREF1025_RS04175 and HMPREF1025_RS04150
   MetaNetX MNXR81386

72. 3-oxoacyl-[acyl-carrier-protein] reductase (n-C8:0), EC 1.1.1.100
   3-Oxooctanoyl-[acyl-carrier protein] + H+ + NADPH <=> (R)-3-Hydroxyoctanoyl-[acyl-carrier protein] + NADP+  (cytoplasm)
   Genes: HMPREF1025_RS04155 or HMPREF1025_RS05440 or HMPREF1025_RS05175
   MetaNetX MNXR68191

73. 8-methyl-nonanoyl-ACPmalonyl-[acyl-carrier-protein] C-acyltransferase (decarboxylating), EC 2.3.1.41
   8-methyl-nonanoyl-ACP + H+ + Malonyl-[acyl-carrier protein] => 10-methyl-3-oxo-undecanoyl-ACP + acyl carrier protein + CO2  (cytoplasm)
   Genes: HMPREF1025_RS04175 and HMPREF1025_RS04150
   MetaNetX MNXR47571

74. 10-methyl-3-oxo-undecanoyl-ACPNADP+ oxidoreductase, EC 1.1.1.100
   10-methyl-3-oxo-undecanoyl-ACP + H+ + NADPH <=> 10-methyl-3-hydroxy-undecanoyl-ACP + NADP+  (cytoplasm)
   Genes: HMPREF1025_RS05175 or HMPREF1025_RS05440 or HMPREF1025_RS04155
   MetaNetX MNXR27696

75. beta-ketoacyl-ACP synthase, EC 2.3.1.41
   Acetyl-ACP + H+ + Malonyl-[acyl-carrier protein] => acyl carrier protein + Acetoacetyl-ACP + CO2  (cytoplasm)
   Genes: HMPREF1025_RS04175 and HMPREF1025_RS04150
   MetaNetX MNXR83172

76. 3-oxoacyl-[acyl-carrier-protein] reductase (n-C4:0), EC 1.1.1.100
   Acetoacetyl-ACP + H+ + NADPH <=> (3R)-3-Hydroxyacyl-[acyl-carrier protein] + NADP+  (cytoplasm)
   Genes: HMPREF1025_RS05440 or HMPREF1025_RS04155 or HMPREF1025_RS05175
   MetaNetX MNXR74285

Genes: HMPREF1025_RS04155, HMPREF1025_RS05440, HMPREF1025_RS05175, HMPREF1025_RS04175, HMPREF1025_RS04150